One subsystem of Betaproteobacteria_bacterium (AuReMe/HoloInteract), a genome-scale metabolic model of Betaproteobacteria bacterium: 4 reactions and 30 genes.

1. NAD(+)/NADH kinase
   NAD+ + ATP => H+ + NADP+ + ADP  (cytosol)
   Genes: IPN24_06010

2. NADH-quinone oxidoreductase subunit A
   NADH [cytosol] + a ubiquinone [cytosol] + 5 H+ [cytosol] <=> 4 H+ [extracellular] + NAD+ [cytosol] + a ubiquinol [cytosol]
   Genes: (IPN24_04100) or (IPN24_04110) or (IPN24_04115) or (IPN24_04105) or (IPN24_04060) or (IPN24_00970) or (IPN24_00945) or (IPN24_00990) or (IPN24_04070) or (IPN24_17065) or (IPN24_04075) or (IPN24_04120) or (IPN24_04085) or (IPN24_00955) or (IPN24_00980) or (IPN24_00950) or (IPN24_00960) or (IPN24_00975) or (IPN24_04125) or (IPN24_00985) or (IPN24_00995) or (IPN24_04080) or (IPN24_01000) or (IPN24_01005) or (IPN24_17080) or (IPN24_04095) or (IPN24_04065) or (IPN24_01010)

3. NAD(+)/NADH kinase
   NADH + ATP => H+ + NADPH + ADP  (cytosol)
   Genes: IPN24_06010

4. Re/Si-specific NAD(P)(+) transhydrogenase subunit alpha
   NAD+ + NADPH <=> NADH + NADP+  (cytosol)
   Genes: IPN24_09550

Genes: IPN24_06010, IPN24_04100, IPN24_04110, IPN24_04115, IPN24_04105, IPN24_04060, IPN24_00970, IPN24_00945, IPN24_00990, IPN24_04070, IPN24_17065, IPN24_04075, IPN24_04120, IPN24_04085, IPN24_00955, IPN24_00980, IPN24_00950, IPN24_00960, IPN24_00975, IPN24_04125, IPN24_00985, IPN24_00995, IPN24_04080, IPN24_01000, IPN24_01005, IPN24_17080, IPN24_04095, IPN24_04065, IPN24_01010, IPN24_09550

Subsystem: NAD(P)/NADPH interconversion